Reactions with no subsystem in Levilactobacillus brevis (part 1 of 2)
Subsystem of Lactobacillus brevis strain BSO 310 (Tjmoutinho/Lactobacillus), a genome-scale metabolic model of Levilactobacillus brevis. It holds 296 reactions and 223 genes.

reaction | equation | compartment | EC | gene rule | PMID
N-Acyl-L-aspartate amidohydrolase | H2O + N-Acyl-L-aspartate ⇌ L-Aspartate + Carboxylic acid | cytosol | 3.5.1.15 | 1580__SBML_DOTZSBML_DOT__peg_._1907 | -
aminopeptidase | H2O + gly-asp-L ⇌ Glycine + L-Aspartate | cytosol | 3.4.13.18 | (1580__SBML_DOTZSBML_DOT__peg_._1093 or 1580__SBML_DOTZSBML_DOT__peg_._335) or 1580__SBML_DOTZSBML_DOT__peg_._1885 | -
Gly-Phe aminopeptidase | H2O + Gly-Phe ⇌ Glycine + L-Phenylalanine | cytosol | 3.4.11.2 | (1580__SBML_DOTZSBML_DOT__peg_._1093 or 1580__SBML_DOTZSBML_DOT__peg_._335) or 1580__SBML_DOTZSBML_DOT__peg_._1885 | -
aminopeptidase | H2O + L-alanylglycine ⇌ Glycine + L-Alanine | cytosol | 3.4.13.18 | (1580__SBML_DOTZSBML_DOT__peg_._1093 or 1580__SBML_DOTZSBML_DOT__peg_._335) or 1580__SBML_DOTZSBML_DOT__peg_._1885 | -
Gly-Try aminopeptidase | H2O + Gly-Tyr ⇌ Glycine + L-Tyrosine | cytosol | 3.4.11.2 | (1580__SBML_DOTZSBML_DOT__peg_._1093 or 1580__SBML_DOTZSBML_DOT__peg_._335) or 1580__SBML_DOTZSBML_DOT__peg_._1885 | -
aminopeptidase | H2O + Gly-Gln ⇌ Glycine + L-Glutamine | cytosol | 3.4.13.18 | (1580__SBML_DOTZSBML_DOT__peg_._1093 or 1580__SBML_DOTZSBML_DOT__peg_._335) or 1580__SBML_DOTZSBML_DOT__peg_._1885 | -
Gly-Cys aminopeptidase | H2O + Gly-Cys ⇌ Glycine + L-Cysteine | cytosol | 3.4.11.2 | (1580__SBML_DOTZSBML_DOT__peg_._1093 or 1580__SBML_DOTZSBML_DOT__peg_._335) or 1580__SBML_DOTZSBML_DOT__peg_._1885 | -
methionyl aminopeptidase | H2O + gly-glu-L ⇌ L-Glutamate + Glycine | cytosol | - | (1580__SBML_DOTZSBML_DOT__peg_._1093 or 1580__SBML_DOTZSBML_DOT__peg_._335) or 1580__SBML_DOTZSBML_DOT__peg_._1885 | -
10-Formyltetrahydrofolate:L-glutamate ligase (ADP-forming) | ATP + L-Glutamate + 10-Formyltetrahydrofolate → ADP + Phosphate + H+ + 10-Formyl-THF-L-glutamate | cytosol | 6.3.2.12, 6.3.2.17 | 1580__SBML_DOTZSBML_DOT__peg_._110 and 1580__SBML_DOTZSBML_DOT__peg_._110 | -
methionyl aminopeptidase | H2O + ala-L-glu-L ⇌ L-Glutamate + L-Alanine | cytosol | - | (1580__SBML_DOTZSBML_DOT__peg_._1093 or 1580__SBML_DOTZSBML_DOT__peg_._335) or 1580__SBML_DOTZSBML_DOT__peg_._1885 | -
4-Hydroxy-L-glutamate:2-oxoglutarate aminotransferase | 2-Oxoglutarate + 4-Hydroxy-L-glutamate ⇌ L-Glutamate + 4-Hydroxy-2-oxoglutarate | cytosol | 2.6.1.23 | 1580__SBML_DOTZSBML_DOT__peg_._1793 or 1580__SBML_DOTZSBML_DOT__peg_._2024 | -
ATP:L-glutamate 1-phosphotransferase | ATP + L-Glutamate + H+ ⇌ ADP + L-Glutamyl 1-phosphate | cytosol | 2.7.2.13 | 1580__SBML_DOTZSBML_DOT__peg_._1046 | -
GramPositiveBiomass auto biomass | 41.2914 ATP + 0.00793966 NAD + 0.00793966 NADP + 0.00793966 CoA + 0.00793966 FAD + 0.00793966 Pyridoxal phosphate + 0.00793966 S-Adenosyl-L-methionine + 0.261005 L-Glutamate + 0.00793966 Heme + 0.00793966 Mn2+ + 0.409331 Glycine + 0.00793966 Zn2+ + 0.267561 L-Alanine + 0.0424026 GTP + 0.323695 L-Lysine + 0.148326 L-Aspartate + 0.00793966 GSH + 0.00793966 Sulfate + 0.193398 L-Arginine + 0.0261242 CTP + 0.261005 L-Glutamine + 0.216753 L-Serine + 0.00793966 TPP + 0.00793966 Cu2+ + 0.113498 L-Methionine + 0.0282247 UTP + 0.00793966 Ca2+ + 0.0544956 L-Tryptophan + 0.176189 L-Phenylalanine + 41.257 H+ + 0.11104 L-Tyrosine + 0.056954 L-Cysteine + 0.00793966 Tetrahydrofolate + 0.00793966 Cl- + 0.34746 L-Leucine + 0.0146359 dATP + 0.00793966 Putrescine + 0.0819482 L-Histidine + 0.161028 L-Proline + 0.148326 L-Asparagine + 0.00793966 Co2+ + 0.307716 L-Valine + 0.186842 L-Threonine + 0.00793966 Calomide + 0.00793966 10-Formyltetrahydrofolate + 0.00793966 K+ + 0.00793966 Riboflavin + 0.0122387 dGTP + 0.00793966 Mg + 0.00793966 Spermidine + 0.270429 L-Isoleucine + 0.00793966 5-Methyltetrahydrofolate + 0.0122387 dCTP + 0.0146359 TTP + 0.00793966 Siroheme + 0.00180606 Bactoprenyl diphosphate + 0.00793966 Fe2+ + 0.00793966 fe3 + 0.00180606 tcam + 0.00793966 ACP + 0.00793966 2-Demethylmenaquinone 8 + 0.00793966 Menaquinone 8 + 0.00858713 phosphatidylethanolamine dioctadecanoyl + 0.00858713 Phosphatidylglycerol dioctadecanoyl + 0.00793966 Ubiquinone-8 + 0.00180606 Peptidoglycan polymer (n subunits) + 0.00180606 glycerol teichoic acid (n=45), linked, unsubstituted + 0.00180606 glycerol teichoic acid (n=45), linked, D-ala substituted + 0.00180606 glycerol teichoic acid (n=45), linked, glucose substituted + 0.00858713 Diisoheptadecanoylphosphatidylethanolamine + 0.00858713 Dianteisoheptadecanoylphosphatidylethanolamine + 0.00858713 Diisoheptadecanoylphosphatidylglycerol + 0.00858713 Dianteisoheptadecanoylphosphatidylglycerol + 0.00180606 Stearoyllipoteichoic acid (n=24), linked, unsubstituted + 0.00180606 Isoheptadecanoyllipoteichoic acid (n=24), linked, unsubstituted + 0.00180606 Anteisoheptadecanoyllipoteichoic acid (n=24), linked, unsubstituted + 0.00180606 Stearoyllipoteichoic acid (n=24), linked, glucose substituted + 0.00180606 Isoheptadecanoyllipoteichoic acid (n=24), linked, glucose substituted + 0.00180606 Anteisoheptadecanoyllipoteichoic acid (n=24), linked, glucose substituted + 0.00180606 Stearoyllipoteichoic acid (n=24), linked, N-acetyl-D-glucosamine + 0.00180606 Isoheptadecanoyllipoteichoic acid (n=24), linked, N-acetyl-D-glucosamine + 0.00180606 Anteisoheptadecanoyllipoteichoic acid (n=24), linked, N-acetyl-D-glucosamine + 0.00180606 Stearoyllipoteichoic acid (n=24), linked, D-alanine substituted + 0.00180606 Isoheptadecanoyllipoteichoic acid (n=24), linked, D-alanine substituted + 0.00180606 Anteisoheptadecanoyllipoteichoic acid (n=24), linked, D-alanine substituted + 0.00858713 Stearoylcardiolipin (B. subtilis) + 0.00858713 Isoheptadecanoylcardiolipin (B. subtilis) + 0.00858713 Anteisoheptadecanoylcardiolipin (B. subtilis) + Protein biosynthesis + DNA replication + RNA transcription → 45.354 H2O + 41.257 ADP + 41.2491 Phosphate + 0.184895 PPi + 0.00793966 Dimethylbenzimidazole + 0.00793966 Cobinamide + Biomass + 0.00793966 apo-ACP + 0.00722423 Peptidoglycan polymer (n-1 subunits) | cytosol | - | - | -
Teichoic acid (glucose substituted) export | Prenol-45n teichoic acid-glucose substituted + Peptidoglycan polymer (n-1 subunits) ⇌ H+ + Undecaprenylphosphate + glycerol teichoic acid (n=45), linked, glucose substituted | cytosol | 3.6.3.40 | 1580__SBML_DOTZSBML_DOT__peg_._2312 and 1580__SBML_DOTZSBML_DOT__peg_._2413 | -
Teichoic acid (unsubstituted) export | Prenol-45n teichoic acid + Peptidoglycan polymer (n-1 subunits) ⇌ H+ + Undecaprenylphosphate + glycerol teichoic acid (n=45), linked, unsubstituted | cytosol | 3.6.3.40 | 1580__SBML_DOTZSBML_DOT__peg_._2312 and 1580__SBML_DOTZSBML_DOT__peg_._2413 | -
Teichoic acid (D-alanine substituted) export | Prenol-45n teichoic acid-alanine substituted + Peptidoglycan polymer (n-1 subunits) ⇌ H+ + Undecaprenylphosphate + glycerol teichoic acid (n=45), linked, D-ala substituted | cytosol | 3.6.3.40 | 1580__SBML_DOTZSBML_DOT__peg_._2312 and 1580__SBML_DOTZSBML_DOT__peg_._2413 | -
Peptidoglycan subunit synthesis | Undecaprenyl-diphospho-N-acetylmuramoyl--N-acetylglucosamine-L-ala-D-glu-meso-2-6-diaminopimeloyl-D-ala-D-ala + Peptidoglycan polymer (n-1 subunits) ⇌ Bactoprenyl diphosphate + Peptidoglycan polymer (n subunits) | cytosol | - | 1580__SBML_DOTZSBML_DOT__peg_._1732 or 1580__SBML_DOTZSBML_DOT__peg_._1789 | -
methionyl aminopeptidase | H2O + ala-L-Thr-L ⇌ L-Alanine + L-Threonine | cytosol | - | (1580__SBML_DOTZSBML_DOT__peg_._1093 or 1580__SBML_DOTZSBML_DOT__peg_._335) or 1580__SBML_DOTZSBML_DOT__peg_._1885 | -
aminopeptidase | H2O + Ala-Gln ⇌ L-Alanine + L-Glutamine | cytosol | 3.4.13.18 | (1580__SBML_DOTZSBML_DOT__peg_._1093 or 1580__SBML_DOTZSBML_DOT__peg_._335) or 1580__SBML_DOTZSBML_DOT__peg_._1885 | -
aminopeptidase | H2O + ala-L-asp-L ⇌ L-Alanine + L-Aspartate | cytosol | 3.4.13.18 | (1580__SBML_DOTZSBML_DOT__peg_._1093 or 1580__SBML_DOTZSBML_DOT__peg_._335) or 1580__SBML_DOTZSBML_DOT__peg_._1885 | -
aminopeptidase | H2O + Ala-His ⇌ L-Alanine + L-Histidine | cytosol | 3.4.13.18 | (1580__SBML_DOTZSBML_DOT__peg_._1093 or 1580__SBML_DOTZSBML_DOT__peg_._335) or 1580__SBML_DOTZSBML_DOT__peg_._1885 | -
methionyl aminopeptidase | H2O + H+ + met-L-ala-L ⇌ L-Alanine + L-Methionine | cytosol | - | (1580__SBML_DOTZSBML_DOT__peg_._1093 or 1580__SBML_DOTZSBML_DOT__peg_._335) or 1580__SBML_DOTZSBML_DOT__peg_._1885 | -
aminopeptidase | H2O + Gly-Met ⇌ Glycine + L-Methionine | cytosol | 3.4.13.18 | (1580__SBML_DOTZSBML_DOT__peg_._1093 or 1580__SBML_DOTZSBML_DOT__peg_._335) or 1580__SBML_DOTZSBML_DOT__peg_._1885 | -
Gly-Leu aminopeptidase | H2O + Gly-Leu ⇌ Glycine + L-Leucine | cytosol | 3.4.11.2 | (1580__SBML_DOTZSBML_DOT__peg_._1093 or 1580__SBML_DOTZSBML_DOT__peg_._335) or 1580__SBML_DOTZSBML_DOT__peg_._1885 | -
Glycodeoxycholate amidohydrolase | H2O + Glycodeoxycholate ⇌ Glycine + Deoxycholate | cytosol | 3.5.1.24 | 1580__SBML_DOTZSBML_DOT__peg_._2390 or 1580__SBML_DOTZSBML_DOT__peg_._2406 or 1580__SBML_DOTZSBML_DOT__peg_._2689 | -
methionyl aminopeptidase | H2O + gly-asn-L ⇌ Glycine + L-Asparagine | cytosol | - | (1580__SBML_DOTZSBML_DOT__peg_._1093 or 1580__SBML_DOTZSBML_DOT__peg_._335) or 1580__SBML_DOTZSBML_DOT__peg_._1885 | -
Taurodeoxycholate amidohydrolase | H2O + Taurodeoxycholate ⇌ Taurine + Deoxycholate | cytosol | 3.5.1.24 | 1580__SBML_DOTZSBML_DOT__peg_._2390 or 1580__SBML_DOTZSBML_DOT__peg_._2406 or 1580__SBML_DOTZSBML_DOT__peg_._2689 | -
thiazole phosphate synthesis | ATP + L-Tyrosine + L-Cysteine + 1-deoxy-D-xylulose5-phosphate → H2O + CO2 + PPi + AMP + L-Alanine + 2 H+ + 4-Methyl-5--2-phosphoethyl-thiazole + 4-Hydroxy-benzylalcohol | cytosol | - | 1580__SBML_DOTZSBML_DOT__peg_._499 | -
O-Acylcarnitine acylhydrolase | H2O + O-Acylcarnitine ⇌ Carboxylic acid + H+ + Carnitine | cytosol | 3.1.1.28 | 1580__SBML_DOTZSBML_DOT__peg_._2532 | -
Acyl-CoA hydrolase | H2O + Acyl-CoA ⇌ CoA + Carboxylic acid + 2 H+ | cytosol | 3.1.2.18, 3.1.2.19, 3.1.2.20 | 1580__SBML_DOTZSBML_DOT__peg_._265 | -
rxn07056 | H2O + Amide ⇌ NH3 + Carboxylic acid | cytosol | 3.5.1.1, 3.5.1.12, 3.5.1.19 | 1580__SBML_DOTZSBML_DOT__peg_._1619 or 1580__SBML_DOTZSBML_DOT__peg_._1981 or 1580__SBML_DOTZSBML_DOT__peg_._2232 | -
isohexadecanoyl-lipoteichoic acid synthesis (n=24), linked, unsubstituted | 24 CDPglycerol + Diglucosyl-1,2 diisohexadecanoylglycerol ⇌ 24 CMP + 24 H+ + Isohexadecanoyllipoteichoic acid (n=24), linked, unsubstituted | cytosol | 2.7.8.12 | 1580__SBML_DOTZSBML_DOT__peg_._2414 or 1580__SBML_DOTZSBML_DOT__peg_._917 | -
isohexadecanoyl-lipoteichoic acid synthesis (n=24), unlinked, D-alanine substituted | 24 ATP + 24 D-Alanine + Isohexadecanoyllipoteichoic acid (n=24), linked, unsubstituted → 24 PPi + 24 AMP + 48 H+ + Isohexadecanoyllipoteichoic acid (n=24), linked, D-alanine substituted | cytosol | - | 1580__SBML_DOTZSBML_DOT__peg_._2637 | -
isohexadecanoyl-lipoteichoic acid synthesis (n=24), linked, glucose substituted | 24 UDP-glucose + Isohexadecanoyllipoteichoic acid (n=24), linked, unsubstituted ⇌ 24 UDP + Isohexadecanoyllipoteichoic acid (n=24), linked, glucose substituted | cytosol | 2.4.1.52 | 1580__SBML_DOTZSBML_DOT__peg_._467 or 1580__SBML_DOTZSBML_DOT__peg_._468 or 1580__SBML_DOTZSBML_DOT__peg_._470 or 1580__SBML_DOTZSBML_DOT__peg_._471 | -
(S,S)-Butane-2,3-diol:NAD+ oxidoreductase | NAD + (S,S)-2,3-Butanediol ⇌ NADH + H+ + (S)-Acetoin | cytosol | - | 1580__SBML_DOTZSBML_DOT__peg_._2233 | -
[Acyl-carrier-protein] acetyltransferase | CoA + Myristoyl-ACP ⇌ Myristoyl-CoA + ACP | cytosol | - | 1580__SBML_DOTZSBML_DOT__peg_._1211 | -
stearyl-ACP:[acyl-carrier-protein] transferase | CoA + H+ + Octodecanoyl-ACP ⇌ strcoa + ACP | cytosol | 2.3.1.3 | 1580__SBML_DOTZSBML_DOT__peg_._1211 | -
13-methyl-tetra-decanoyl-ACP:[acyl-carrier-protein] transferase | CoA + 2 H+ + 13-methyl-tetra-decanoyl-ACP ⇌ fa3coa + ACP | cytosol | 2.3.1.0 | 1580__SBML_DOTZSBML_DOT__peg_._1211 | -
2-methylbutanoyl-CoA:[acyl-carrier-protein] transferase | 2-Methylbutyryl-CoA + ACP ⇌ CoA + H+ + 2-methylbutyryl-ACP | cytosol | 2.3.1.0 | 1580__SBML_DOTZSBML_DOT__peg_._1211 | -
4-methyl-3-oxo-hexanoyl-ACP:malonyl-[acyl-carrier-protein] C-acyltransferase (decarboxylating) | Malonyl-acyl-carrierprotein- + 2-methylbutyryl-ACP → CO2 + ACP + 4-methyl-3-oxo-hexanoyl-ACP | cytosol | 2.3.1.0 | 1580__SBML_DOTZSBML_DOT__peg_._1209 and 1580__SBML_DOTZSBML_DOT__peg_._1213 | -
2-methylpropionyl-CoA:[acyl-carrier-protein] transferase | Isobutyryl-CoA + ACP ⇌ CoA + H+ + isobutyryl-ACP | cytosol | 2.3.1.0 | 1580__SBML_DOTZSBML_DOT__peg_._1211 | -
2-methylpropionyl-ACP:malonyl-[acyl-carrier-protein] C-acyltransferase (decarboxylating) | Malonyl-acyl-carrierprotein- + isobutyryl-ACP → CO2 + ACP + 4-methyl-3-oxo-pentanoyl-ACP | cytosol | 2.3.1.0 | 1580__SBML_DOTZSBML_DOT__peg_._1209 and 1580__SBML_DOTZSBML_DOT__peg_._1213 | -
14-methyl-hexa-decanoyl-ACP:[acyl-carrier-protein] transferase | CoA + 2 H+ + 14-methyl-hexa-decanoyl-ACP ⇌ fa12coa + ACP | cytosol | 2.3.1.0 | 1580__SBML_DOTZSBML_DOT__peg_._1211 | -
anteisoheptadecanoyl-1-acylglycerol-3-phosphate O-acyltransferase | fa12coa + 1-anteisoheptadecanoyl-sn-glycerol 3-phosphate → CoA + H+ + 1,2-dianteisoheptadecanoyl-sn-glycerol 3-phosphate | cytosol | 2.3.1.51 | - | -
anteisoheptadecanoyl-Diacylglycerol kinase | ATP + 1,2-Dianteisoheptadecanoyl-sn-glycerol ⇌ ADP + 1,2-dianteisoheptadecanoyl-sn-glycerol 3-phosphate | cytosol | 2.7.1.107 | 1580__SBML_DOTZSBML_DOT__peg_._2423 | -
anteisoheptadecanoyl-phosphatidate cytidylyltransferase | CTP + 1,2-dianteisoheptadecanoyl-sn-glycerol 3-phosphate ⇌ PPi + H+ + CDP-1,2-dianteisoheptadecanoylglycerol | cytosol | 2.7.7.41 | 1580__SBML_DOTZSBML_DOT__peg_._1698 | -
anteisoheptadecanoyl-CDPdiacylglycerol:sn-glycerol-3-phosphate 3-phosphatidyltransferase | Glycerol-3-phosphate + CDP-1,2-dianteisoheptadecanoylglycerol ⇌ CMP + Dianteisoheptadecanoylphosphatidylglycerophosphate | cytosol | 2.7.8.5 | 1580__SBML_DOTZSBML_DOT__peg_._123 | -
anteisoheptadecanoyl-Phosphatidylglycerophosphate phosphohydrolase | H2O + Dianteisoheptadecanoylphosphatidylglycerophosphate → Phosphate + H+ + Dianteisoheptadecanoylphosphatidylglycerol | cytosol | 3.1.3.27 | - | -
anteisoheptadecanoyl-cardiolipin synthase | 2 Dianteisoheptadecanoylphosphatidylglycerol → Glycerol + Anteisoheptadecanoylcardiolipin (B. subtilis) | cytosol | - | - | -
Glycerophosphodiester phosphodiesterase (Glycerophosphoglycerol) | H2O + Glycerophosphoglycerol ⇌ H+ + Glycerol-3-phosphate + Glycerol | cytosol | 3.1.4.46 | 1580__SBML_DOTZSBML_DOT__peg_._1442 or 1580__SBML_DOTZSBML_DOT__peg_._1557 or 1580__SBML_DOTZSBML_DOT__peg_._75 | -
isopentadecanoyl-CDPdiacylglycerol:sn-glycerol-3-phosphate 3-phosphatidyltransferase | Glycerol-3-phosphate + CDP-1,2-diisopentadecanoylglycerol ⇌ CMP + Diisopentadecanoylphosphatidylglycerophosphate | cytosol | 2.7.8.5 | 1580__SBML_DOTZSBML_DOT__peg_._123 | -
anteisopentadecanoyl-CDPdiacylglycerol:sn-glycerol-3-phosphate 3-phosphatidyltransferase | Glycerol-3-phosphate + CDP-1,2-dianteisopentadecanoylglycerol ⇌ CMP + Dianteisopentadecanoylphosphatidylglycerophosphate | cytosol | 2.7.8.5 | 1580__SBML_DOTZSBML_DOT__peg_._123 | -
Phosphatidylglycerol synthase (n-C16:0) | Glycerol-3-phosphate + CDP-1,2-dihexadecanoylglycerol ⇌ CMP + Phosphatidylglycerophosphate dihexadecanoyl | cytosol | 2.7.8.5 | 1580__SBML_DOTZSBML_DOT__peg_._123 | -
Phosphatidylglycerol synthase (n-C18:1) | Glycerol-3-phosphate + CDP-1,2-dioctadec-11-enoylglycerol ⇌ CMP + Phosphatidylglycerophosphate dioctadec-11-enoyl | cytosol | 2.7.8.5 | 1580__SBML_DOTZSBML_DOT__peg_._123 | -
isohexadecanoyl-CDPdiacylglycerol:sn-glycerol-3-phosphate 3-phosphatidyltransferase | Glycerol-3-phosphate + CDP-1,2-diisohexadecanoylglycerol ⇌ CMP + Diisohexadecanoylphosphatidylglycerophosphate | cytosol | 2.7.8.5 | 1580__SBML_DOTZSBML_DOT__peg_._123 | -
Phosphatidylglycerol synthase (n-C18:0) | Glycerol-3-phosphate + CDP-1,2-dioctadecanoylglycerol ⇌ CMP + Phosphatidylglycerophosphate dioctadecanoyl | cytosol | 2.7.8.5 | 1580__SBML_DOTZSBML_DOT__peg_._123 | -
Phosphatidylglycerol synthase (n-C14:1) | Glycerol-3-phosphate + CDP-1,2-ditetradec-7-enoylglycerol ⇌ CMP + Phosphatidylglycerophosphate ditetradec-7-enoyl | cytosol | 2.7.8.5 | 1580__SBML_DOTZSBML_DOT__peg_._123 | -
Phosphatidylglycerol synthase (n-C14:0) | Glycerol-3-phosphate + CDP-1,2-ditetradecanoylglycerol ⇌ CMP + Phosphatidylglycerophosphate ditetradecanoyl | cytosol | 2.7.8.5 | 1580__SBML_DOTZSBML_DOT__peg_._123 | -
isoheptadecanoyl-CDPdiacylglycerol:sn-glycerol-3-phosphate 3-phosphatidyltransferase | Glycerol-3-phosphate + CDP-1,2-diisoheptadecanoylglycerol ⇌ CMP + Diisoheptadecanoylphosphatidylglycerophosphate | cytosol | 2.7.8.5 | 1580__SBML_DOTZSBML_DOT__peg_._123 | -
isoheptadecanoyl-Phosphatidylglycerophosphate phosphohydrolase | H2O + Diisoheptadecanoylphosphatidylglycerophosphate → Phosphate + H+ + Diisoheptadecanoylphosphatidylglycerol | cytosol | 3.1.3.27 | - | -
isoheptadecanoyl-cardiolipin synthase | 2 Diisoheptadecanoylphosphatidylglycerol → Glycerol + Isoheptadecanoylcardiolipin (B. subtilis) | cytosol | - | - | -
isotetradecanoyl-CDPdiacylglycerol:sn-glycerol-3-phosphate 3-phosphatidyltransferase | Glycerol-3-phosphate + CDP-1,2-diisotetradecanoylglycerol ⇌ CMP + Diisotetradecanoylphosphatidylglycerophosphate | cytosol | 2.7.8.5 | 1580__SBML_DOTZSBML_DOT__peg_._123 | -
Phosphatidylglycerol synthase (n-C12:0) | Glycerol-3-phosphate + CDP-1,2-didodecanoylglycerol ⇌ CMP + Phosphatidylglycerophosphate didodecanoyl | cytosol | 2.7.8.5 | 1580__SBML_DOTZSBML_DOT__peg_._123 | -
Phosphatidylglycerol synthase (n-C16:1) | Glycerol-3-phosphate + CDP-1,2-dihexadec-9-enoylglycerol ⇌ CMP + Phosphatidylglycerophosphate dihexadec-9-enoyl | cytosol | 2.7.8.5 | 1580__SBML_DOTZSBML_DOT__peg_._123 | -
Lysophospholipase L2 (2-acylglycerophosphotidate, n-C18:0) | 2 H+ + Glycerol-3-phosphate + ocdca → H2O + 2-octadecanoyl-sn-glycerol 3-phosphate | cytosol | 3.1.1.5 | - | -
Phospholipase A1 (phosphatidate, n-C18:0) (periplasm) | H+ + ocdca + 2-octadecanoyl-sn-glycerol 3-phosphate → H2O + 1,2-dioctadecanoyl-sn-glycerol 3-phosphate | cytosol | 3.1.1.32 | - | -
CDP-diacylglycerol synthetase (n-C18:0) | CTP + 1,2-dioctadecanoyl-sn-glycerol 3-phosphate ⇌ PPi + H+ + CDP-1,2-dioctadecanoylglycerol | cytosol | 2.7.7.41 | 1580__SBML_DOTZSBML_DOT__peg_._1698 | -
diacylglycerol kinase (n-C18:0) | ATP + 1,2-Diacyl-sn-glycerol dioctadecanoyl ⇌ ADP + 1,2-dioctadecanoyl-sn-glycerol 3-phosphate | cytosol | 2.7.1.107 | 1580__SBML_DOTZSBML_DOT__peg_._2423 | -
isoheptadecanoyl-glycerol-3-phosphate O-acyltransferase | Glycerol-3-phosphate + fa11coa → CoA + 1-isoheptadecanoyl-sn-glycerol 3-phosphate | cytosol | 2.3.1.15 | - | -
isoheptadecanoyl-1-acylglycerol-3-phosphate O-acyltransferase | fa11coa + 1-isoheptadecanoyl-sn-glycerol 3-phosphate → CoA + H+ + 1,2-diisoheptadecanoyl-sn-glycerol 3-phosphate | cytosol | 2.3.1.51 | - | -
isoheptadecanoyl-Diacylglycerol kinase | ATP + 1,2-Diisoheptadecanoyl-sn-glycerol ⇌ ADP + 1,2-diisoheptadecanoyl-sn-glycerol 3-phosphate | cytosol | 2.7.1.107 | 1580__SBML_DOTZSBML_DOT__peg_._2423 | -
isoheptadecanoyl-phosphatidate cytidylyltransferase | CTP + 1,2-diisoheptadecanoyl-sn-glycerol 3-phosphate ⇌ PPi + H+ + CDP-1,2-diisoheptadecanoylglycerol | cytosol | 2.7.7.41 | 1580__SBML_DOTZSBML_DOT__peg_._1698 | -
isoheptadecanoyl-CDPdiacylglycerol-serine O-phosphatidyltransferase | L-Serine + CDP-1,2-diisoheptadecanoylglycerol → CMP + 2 H+ + Diisoheptadecanoylphosphatidylserine | cytosol | 2.7.8.8 | - | -
isoheptadecanoyl-phosphatidylserine decarboxylase | 2 H+ + Diisoheptadecanoylphosphatidylserine → CO2 + Diisoheptadecanoylphosphatidylethanolamine | cytosol | 4.1.1.65 | - | -
anteisoheptadecanoyl-glycerol-3-phosphate O-acyltransferase | Glycerol-3-phosphate + fa12coa → CoA + 1-anteisoheptadecanoyl-sn-glycerol 3-phosphate | cytosol | 2.3.1.15 | - | -
anteisoheptadecanoyl-CDPdiacylglycerol-serine O-phosphatidyltransferase | L-Serine + CDP-1,2-dianteisoheptadecanoylglycerol → CMP + 2 H+ + Dianteisoheptadecanoylphosphatidylserine | cytosol | 2.7.8.8 | - | -
anteisoheptadecanoyl-phosphatidylserine decarboxylase | 2 H+ + Dianteisoheptadecanoylphosphatidylserine → CO2 + Dianteisoheptadecanoylphosphatidylethanolamine | cytosol | 4.1.1.65 | - | -
12-methyl-tetra-decanoyl-ACP:[acyl-carrier-protein] transferase | CoA + 2 H+ + 12-methyl-tetra-decanoyl-ACP ⇌ fa4coa + ACP | cytosol | 2.3.1.0 | 1580__SBML_DOTZSBML_DOT__peg_._1211 | -
12-methyl-tridecanoyl-ACP:[acyl-carrier-protein] transferase | CoA + 2 H+ + 12-methyl-tridecanoyl-ACP ⇌ fa1coa + ACP | cytosol | 2.3.1.0 | 1580__SBML_DOTZSBML_DOT__peg_._1211 | -
15-methyl-hexa-decanoyl-ACP:[acyl-carrier-protein] transferase | CoA + 2 H+ + 15-methyl-hexa-decanoyl-ACP ⇌ fa11coa + ACP | cytosol | 2.3.1.0 | 1580__SBML_DOTZSBML_DOT__peg_._1211 | -
14-methyl-pentadecanoyl-ACP:[acyl-carrier-protein] transferase | CoA + 2 H+ + 14-methyl-pentadecanoyl-ACP ⇌ fa6coa + ACP | cytosol | 2.3.1.0 | 1580__SBML_DOTZSBML_DOT__peg_._1211 | -
3-methylbutanoyl-CoA:[acyl-carrier-protein] transferase | Isovaleryl-CoA + ACP ⇌ CoA + H+ + isovaleryl-ACP | cytosol | 2.3.1.0 | 1580__SBML_DOTZSBML_DOT__peg_._1211 | -
3-methylbutanoyl-ACP:malonyl-[acyl-carrier-protein] C-acyltransferase (decarboxylating) | Malonyl-acyl-carrierprotein- + isovaleryl-ACP → CO2 + ACP + 5-methyl-3-oxo-hexanoyl-ACP | cytosol | 2.3.1.0 | 1580__SBML_DOTZSBML_DOT__peg_._1209 and 1580__SBML_DOTZSBML_DOT__peg_._1213 | -
5-methyl-3-oxo-hexanoyl-ACP:NADP+ oxidoreductase | NADPH + H+ + 5-methyl-3-oxo-hexanoyl-ACP → NADP + 5-methyl-3-hydroxy-hexanoyl-ACP | cytosol | 1.1.1.0 | - | -
5-methyl-3-hydroxy-hexanoyl-ACP hydro-lyase | 5-methyl-3-hydroxy-hexanoyl-ACP → H2O + 5-methyl-trans-hex-2-enoyl-ACP | cytosol | 4.2.1.0 | - | -
5-methyl-trans-hex-2-enoyl-ACP:NAD+ oxidoreductase (A-specific) | NADH + H+ + 5-methyl-trans-hex-2-enoyl-ACP → NAD + 5-methyl-hexanoyl-ACP | cytosol | 1.3.1.0 | 1580__SBML_DOTZSBML_DOT__peg_._1219 | -
5-methyl-hexanoyl-ACP:malonyl-[acyl-carrier-protein] C-acyltransferase (decarboxylating) | Malonyl-acyl-carrierprotein- + 5-methyl-hexanoyl-ACP → CO2 + ACP + 7-methyl-3-oxo-octanoyl-ACP | cytosol | 2.3.1.0 | 1580__SBML_DOTZSBML_DOT__peg_._1209 and 1580__SBML_DOTZSBML_DOT__peg_._1213 | -
7-methyl-3-oxo-octanoyl-ACP:NADP+ oxidoreductase | NADPH + H+ + 7-methyl-3-oxo-octanoyl-ACP → NADP + 7-methyl-3-hydroxy-octanoyl-ACP | cytosol | 1.1.1.0 | - | -
7-methyl-3-hydroxy-octanoyl-ACP hydro-lyase | 7-methyl-3-hydroxy-octanoyl-ACP → H2O + 7-methyl-trans-oct-2-enoyl-ACP | cytosol | 4.2.1.0 | - | -
7-methyl-trans-oct-2-enoyl-ACP:NAD+ oxidoreductase (A-specific) | NADH + H+ + 7-methyl-trans-oct-2-enoyl-ACP → NAD + 7-methyl-octanoyl-ACP | cytosol | 1.3.1.0 | 1580__SBML_DOTZSBML_DOT__peg_._1219 | -
7-methyl-octanoyl-ACP:malonyl-[acyl-carrier-protein] C-acyltransferase (decarboxylating) | Malonyl-acyl-carrierprotein- + 7-methyl-octanoyl-ACP → CO2 + ACP + 9-methyl-3-oxo-decanoyl-ACP | cytosol | 2.3.1.0 | 1580__SBML_DOTZSBML_DOT__peg_._1209 and 1580__SBML_DOTZSBML_DOT__peg_._1213 | -
9-methyl-3-oxo-decanoyl-ACP:NADP+ oxidoreductase | NADPH + H+ + 9-methyl-3-oxo-decanoyl-ACP → NADP + 9-methyl-3-hydroxy-decanoyl-ACP | cytosol | 1.1.1.0 | - | -
9-methyl-3-hydroxy-decanoyl-ACP hydro-lyase | 9-methyl-3-hydroxy-decanoyl-ACP → H2O + 9-methyl-trans-dec-2-enoyl-ACP | cytosol | 4.2.1.0 | - | -
9-methyl-trans-dec-2-enoyl-ACP:NAD+ oxidoreductase (A-specific) | NADH + H+ + 9-methyl-trans-dec-2-enoyl-ACP → NAD + 9-methyl-decanoyl-ACP | cytosol | 1.3.1.0 | 1580__SBML_DOTZSBML_DOT__peg_._1219 | -
9-methyl-decanoyl-ACP:malonyl-[acyl-carrier-protein] C-acyltransferase (decarboxylating) | Malonyl-acyl-carrierprotein- + 9-methyl-decanoyl-ACP → CO2 + ACP + 11-methyl-3-oxo-dodecanoyl-ACP | cytosol | 2.3.1.0 | 1580__SBML_DOTZSBML_DOT__peg_._1209 and 1580__SBML_DOTZSBML_DOT__peg_._1213 | -
11-methyl-3-oxo-dodecanoyl-ACP:NADP+ oxidoreductase | NADPH + H+ + 11-methyl-3-oxo-dodecanoyl-ACP → NADP + 11-methyl-3-hydroxy-dodecanoyl-ACP | cytosol | 1.1.1.0 | - | -
11-methyl-3-hydroxy-dodecanoyl-ACP hydro-lyase | 11-methyl-3-hydroxy-dodecanoyl-ACP → H2O + 11-methyl-trans-dodec-2-enoyl-ACP | cytosol | 4.2.1.0 | - | -
11-methyl-trans-dodec-2-enoyl-ACP:NAD+ oxidoreductase (A-specific) | NADH + H+ + 11-methyl-trans-dodec-2-enoyl-ACP → NAD + 11-methyl-dodecanoyl-ACP | cytosol | 1.3.1.0 | 1580__SBML_DOTZSBML_DOT__peg_._1219 | -
11-methyl-dodecanoyl-ACP:malonyl-[acyl-carrier-protein] C-acyltransferase (decarboxylating) | Malonyl-acyl-carrierprotein- + 11-methyl-dodecanoyl-ACP → CO2 + ACP + 13-methyl-3-oxo-tetra-decanoyl-ACP | cytosol | 2.3.1.0 | 1580__SBML_DOTZSBML_DOT__peg_._1209 and 1580__SBML_DOTZSBML_DOT__peg_._1213 | -
13-methyl-3-oxo-tetra-decanoyl-ACP:NADP+ oxidoreductase | NADPH + H+ + 13-methyl-3-oxo-tetra-decanoyl-ACP → NADP + 13-methyl-3-hydroxy-tetra-decanoyl-ACP | cytosol | 1.1.1.0 | - | -
13-methyl-3-hydroxy-tetra-decanoyl-ACP hydro-lyase | 13-methyl-3-hydroxy-tetra-decanoyl-ACP → H2O + 13-methyl-trans-tetra-dec-2-enoyl-ACP | cytosol | 4.2.1.0 | - | -
13-methyl-trans-tetra-dec-2-enoyl-ACP:NAD+ oxidoreductase (A-specific) | NADH + H+ + 13-methyl-trans-tetra-dec-2-enoyl-ACP → NAD + 13-methyl-tetra-decanoyl-ACP | cytosol | 1.3.1.0 | 1580__SBML_DOTZSBML_DOT__peg_._1219 | -
13-methyl-tetra-decanoyl-ACP:malonyl-[acyl-carrier-protein] C-acyltransferase (decarboxylating) | Malonyl-acyl-carrierprotein- + 13-methyl-tetra-decanoyl-ACP → CO2 + ACP + 15-methyl-3-oxo-hexa-decanoyl-ACP | cytosol | 2.3.1.0 | 1580__SBML_DOTZSBML_DOT__peg_._1209 and 1580__SBML_DOTZSBML_DOT__peg_._1213 | -
15-methyl-3-oxo-hexa-decanoyl-ACP:NADP+ oxidoreductase | NADPH + H+ + 15-methyl-3-oxo-hexa-decanoyl-ACP → NADP + 15-methyl-3-hydroxy-hexa-decanoyl-ACP | cytosol | 1.1.1.0 | - | -
15-methyl-3-hydroxy-hexa-decanoyl-ACP hydro-lyase | 15-methyl-3-hydroxy-hexa-decanoyl-ACP → H2O + 15-methyl-trans-hexa-dec-2-enoyl-ACP | cytosol | 4.2.1.0 | - | -
15-methyl-trans-hexa-dec-2-enoyl-ACP:NAD+ oxidoreductase (A-specific) | NADH + H+ + 15-methyl-trans-hexa-dec-2-enoyl-ACP → NAD + 15-methyl-hexa-decanoyl-ACP | cytosol | 1.3.1.0 | 1580__SBML_DOTZSBML_DOT__peg_._1219 | -
4-methyl-3-oxo-hexanoyl-ACP:NADP+ oxidoreductase | NADPH + H+ + 4-methyl-3-oxo-hexanoyl-ACP → NADP + 4-methyl-3-hydroxy-hexanoyl-ACP | cytosol | 1.1.1.0 | - | -
4-methyl-3-hydroxy-hexanoyl-ACP hydro-lyase | 4-methyl-3-hydroxy-hexanoyl-ACP → H2O + 4-methyl-trans-hex-2-enoyl-ACP | cytosol | 4.2.1.0 | - | -
4-methyl-trans-hex-2-enoyl-ACP:NAD+ oxidoreductase (A-specific) | NADH + H+ + 4-methyl-trans-hex-2-enoyl-ACP → NAD + 4-methyl-hexanoyl-ACP | cytosol | 1.3.1.0 | 1580__SBML_DOTZSBML_DOT__peg_._1219 | -
4-methyl-hexanoyl-ACP:malonyl-[acyl-carrier-protein] C-acyltransferase (decarboxylating) | Malonyl-acyl-carrierprotein- + 4-methyl-hexanoyl-ACP → CO2 + ACP + 6-methyl-3-oxo-octanoyl-ACP | cytosol | 2.3.1.0 | 1580__SBML_DOTZSBML_DOT__peg_._1209 and 1580__SBML_DOTZSBML_DOT__peg_._1213 | -
6-methyl-3-oxo-octanoyl-ACP:NADP+ oxidoreductase | NADPH + H+ + 6-methyl-3-oxo-octanoyl-ACP → NADP + 6-methyl-3-hydroxy-octanoyl-ACP | cytosol | 1.1.1.0 | - | -
6-methyl-3-hydroxy-octanoyl-ACP hydro-lyase | 6-methyl-3-hydroxy-octanoyl-ACP → H2O + 6-methyl-trans-oct-2-enoyl-ACP | cytosol | 4.2.1.0 | - | -
6-methyl-trans-oct-2-enoyl-ACP:NAD+ oxidoreductase (A-specific) | NADH + H+ + 6-methyl-trans-oct-2-enoyl-ACP → NAD + 6-methyl-octanoyl-ACP | cytosol | 1.3.1.0 | 1580__SBML_DOTZSBML_DOT__peg_._1219 | -
6-methyl-octanoyl-ACP:malonyl-[acyl-carrier-protein] C-acyltransferase (decarboxylating) | Malonyl-acyl-carrierprotein- + 6-methyl-octanoyl-ACP → CO2 + ACP + 8-methyl-3-oxo-decanoyl-ACP | cytosol | 2.3.1.0 | 1580__SBML_DOTZSBML_DOT__peg_._1209 and 1580__SBML_DOTZSBML_DOT__peg_._1213 | -
8-methyl-3-oxo-decanoyl-ACP:NADP+ oxidoreductase | NADPH + H+ + 8-methyl-3-oxo-decanoyl-ACP → NADP + 8-methyl-3-hydroxy-decanoyl-ACP | cytosol | 1.1.1.0 | - | -
8-methyl-3-hydroxy-decanoyl-ACP hydro-lyase | 8-methyl-3-hydroxy-decanoyl-ACP → H2O + 8-methyl-trans-dec-2-enoyl-ACP | cytosol | 4.2.1.0 | - | -
8-methyl-trans-dec-2-enoyl-ACP:NAD+ oxidoreductase (A-specific) | NADH + H+ + 8-methyl-trans-dec-2-enoyl-ACP → NAD + 8-methyl-decanoyl-ACP | cytosol | 1.3.1.0 | 1580__SBML_DOTZSBML_DOT__peg_._1219 | -
8-methyl-decanoyl-ACP:malonyl-[acyl-carrier-protein] C-acyltransferase (decarboxylating) | Malonyl-acyl-carrierprotein- + 8-methyl-decanoyl-ACP → CO2 + ACP + 10-methyl-3-oxo-dodecanoyl-ACP | cytosol | 2.3.1.0 | 1580__SBML_DOTZSBML_DOT__peg_._1209 and 1580__SBML_DOTZSBML_DOT__peg_._1213 | -
10-methyl-3-oxo-dodecanoyl-ACP:NADP+ oxidoreductase | NADPH + H+ + 10-methyl-3-oxo-dodecanoyl-ACP → NADP + 10-methyl-3-hydroxy-dodecanoyl-ACP | cytosol | 1.1.1.0 | - | -
10-methyl-3-hydroxy-dodecanoyl-ACP hydro-lyase | 10-methyl-3-hydroxy-dodecanoyl-ACP → H2O + 10-methyl-trans-dodec-2-enoyl-ACP | cytosol | 4.2.1.0 | - | -
10-methyl-trans-dodec-2-enoyl-ACP:NAD+ oxidoreductase (A-specific) | NADH + H+ + 10-methyl-trans-dodec-2-enoyl-ACP → NAD + 10-methyl-dodecanoyl-ACP | cytosol | 1.3.1.0 | 1580__SBML_DOTZSBML_DOT__peg_._1219 | -
10-methyl-dodecanoyl-ACP:malonyl-[acyl-carrier-protein] C-acyltransferase (decarboxylating) | Malonyl-acyl-carrierprotein- + 10-methyl-dodecanoyl-ACP → CO2 + ACP + 12-methyl-3-oxo-tetra-decanoyl-ACP | cytosol | 2.3.1.0 | 1580__SBML_DOTZSBML_DOT__peg_._1209 and 1580__SBML_DOTZSBML_DOT__peg_._1213 | -
12-methyl-3-oxo-tetra-decanoyl-ACP:NADP+ oxidoreductase | NADPH + H+ + 12-methyl-3-oxo-tetra-decanoyl-ACP → NADP + 12-methyl-3-hydroxy-tetra-decanoyl-ACP | cytosol | 1.1.1.0 | - | -
12-methyl-3-hydroxy-tetra-decanoyl-ACP hydro-lyase | 12-methyl-3-hydroxy-tetra-decanoyl-ACP → H2O + 12-methyl-trans-tetra-dec-2-enoyl-ACP | cytosol | 4.2.1.0 | - | -
12-methyl-trans-tetra-dec-2-enoyl-ACP:NAD+ oxidoreductase (A-specific) | NADH + H+ + 12-methyl-trans-tetra-dec-2-enoyl-ACP → NAD + 12-methyl-tetra-decanoyl-ACP | cytosol | 1.3.1.0 | 1580__SBML_DOTZSBML_DOT__peg_._1219 | -
12-methyl-tetra-decanoyl-ACP:malonyl-[acyl-carrier-protein] C-acyltransferase (decarboxylating) | Malonyl-acyl-carrierprotein- + 12-methyl-tetra-decanoyl-ACP → CO2 + ACP + 14-methyl-3-oxo-hexa-decanoyl-ACP | cytosol | 2.3.1.0 | 1580__SBML_DOTZSBML_DOT__peg_._1209 and 1580__SBML_DOTZSBML_DOT__peg_._1213 | -
14-methyl-3-oxo-hexa-decanoyl-ACP:NADP+ oxidoreductase | NADPH + H+ + 14-methyl-3-oxo-hexa-decanoyl-ACP → NADP + 14-methyl-3-hydroxy-hexa-decanoyl-ACP | cytosol | 1.1.1.0 | - | -
14-methyl-3-hydroxy-hexa-decanoyl-ACP hydro-lyase | 14-methyl-3-hydroxy-hexa-decanoyl-ACP → H2O + 14-methyl-trans-hexa-dec-2-enoyl-ACP | cytosol | 4.2.1.0 | - | -
14-methyl-trans-hexa-dec-2-enoyl-ACP:NAD+ oxidoreductase (A-specific) | NADH + H+ + 14-methyl-trans-hexa-dec-2-enoyl-ACP → NAD + 14-methyl-hexa-decanoyl-ACP | cytosol | 1.3.1.0 | 1580__SBML_DOTZSBML_DOT__peg_._1219 | -
DNA replication | → DNA replication | cytosol | - | (1580__SBML_DOTZSBML_DOT__peg_._241 or 1580__SBML_DOTZSBML_DOT__peg_._754) and 1580__SBML_DOTZSBML_DOT__peg_._1270 and 1580__SBML_DOTZSBML_DOT__peg_._1528 and 1580__SBML_DOTZSBML_DOT__peg_._1543 and 1580__SBML_DOTZSBML_DOT__peg_._1645 and 1580__SBML_DOTZSBML_DOT__peg_._2317 and 1580__SBML_DOTZSBML_DOT__peg_._2318 and 1580__SBML_DOTZSBML_DOT__peg_._2436 and 1580__SBML_DOTZSBML_DOT__peg_._244 and 1580__SBML_DOTZSBML_DOT__peg_._2442 and 1580__SBML_DOTZSBML_DOT__peg_._2443 and 1580__SBML_DOTZSBML_DOT__peg_._245 and 1580__SBML_DOTZSBML_DOT__peg_._2453 and 1580__SBML_DOTZSBML_DOT__peg_._249 and 1580__SBML_DOTZSBML_DOT__peg_._251 and 1580__SBML_DOTZSBML_DOT__peg_._2522 and 1580__SBML_DOTZSBML_DOT__peg_._575 and 1580__SBML_DOTZSBML_DOT__peg_._817 and 1580__SBML_DOTZSBML_DOT__peg_._823 | -
ATP:guanidinoethyyl-methyl-phosphate phosphotransferase | ATP + Guanidinoethyl methyl phosphate ⇌ ADP + H+ + N'-Phosphoguanidinoethyl methyl phosphate | cytosol | 2.7.3.7 | 1580__SBML_DOTZSBML_DOT__peg_._2037 | -
O-Succinylbenzoyl-CoA 1,4-dihydroxy-2-naphthoate-lyase | Succinylbenzoyl-CoA → CoA + 1-4-Dihydroxy-2-naphthoate | cytosol | 4.1.3.36 | 1580__SBML_DOTZSBML_DOT__peg_._1366 | -
ATP:D-ribose-5-phosphate 1-phosphotransferase | ATP + H+ + ribose-5-phosphate ⇌ ADP + Ribose 1,5-bisphosphate | cytosol | 2.7.1.18 | 1580__SBML_DOTZSBML_DOT__peg_._2549 | -
rxn03463 | CMP-N-acetylneuraminate + GT1a ⇌ CMP + H+ + GQ1 | cytosol | 2.4.99.8 | 1580__SBML_DOTZSBML_DOT__peg_._1878 | -
Acylneuraminyl hydrolase | Neu5Ac + GT1b ⇌ H2O + GQ1 | cytosol | 3.2.1.18 | 1580__SBML_DOTZSBML_DOT__peg_._1466 or 1580__SBML_DOTZSBML_DOT__peg_._1620 | -
Lactose galactohydrolase | H2O + LACT ⇌ D-Glucose + Galactose | cytosol | 3.2.1.108, 3.2.1.23 | 1580__SBML_DOTZSBML_DOT__peg_._2726 or 1580__SBML_DOTZSBML_DOT__peg_._1468 or 1580__SBML_DOTZSBML_DOT__peg_._2727 or 1580__SBML_DOTZSBML_DOT__peg_._1468 | -
Maltodextrin glucosidase (maltopentaose) | H2O + Maltopentaose ⇌ D-Glucose + Maltotetraose | cytosol | - | 1580__SBML_DOTZSBML_DOT__peg_._1933 | -
D-Glucose-1-phosphate:D-glucose-1-phosphate 6-phosphotransferase | 2 H+ + 2 Glucose-1-phosphate ⇌ D-Glucose + D-glucose-1,6-biphosphate | cytosol | 2.7.1.41 | 1580__SBML_DOTZSBML_DOT__peg_._1394 or 1580__SBML_DOTZSBML_DOT__peg_._2351 or 1580__SBML_DOTZSBML_DOT__peg_._52 or 1580__SBML_DOTZSBML_DOT__peg_._65 | -
Maltodextrin glucosidase (maltohexaose) | H2O + Maltohexaose ⇌ D-Glucose + Maltopentaose | cytosol | - | 1580__SBML_DOTZSBML_DOT__peg_._1933 | -
Maltodextrin glucosidase (maltotetraose) | H2O + Maltotetraose ⇌ D-Glucose + Amylotriose | cytosol | - | 1580__SBML_DOTZSBML_DOT__peg_._1933 | -
D-glucose aldose-ketose-isomerase | D-Glucose ⇌ D-Fructose | cytosol | 5.3.1.5 | 1580__SBML_DOTZSBML_DOT__peg_._1474 or 1580__SBML_DOTZSBML_DOT__peg_._1818 | -
ATP:D-fructose 6-phosphotransferase | ATP + D-Fructose ⇌ ADP + H+ + D-fructose-6-phosphate | cytosol | 2.7.1.1, 2.7.1.4 | 1580__SBML_DOTZSBML_DOT__peg_._1950 | -
ITP:D-fructose-6-phosphate 1-phosphotransferase | ITP + D-fructose-6-phosphate ⇌ H+ + IDP + D-fructose-1,6-bisphosphate | cytosol | 2.7.1.11 | 1580__SBML_DOTZSBML_DOT__peg_._1086 or 1580__SBML_DOTZSBML_DOT__peg_._2092 or 1580__SBML_DOTZSBML_DOT__peg_._2536 | -
UTP:D-fructose-6-phosphate 1-phosphotransferase | UTP + D-fructose-6-phosphate ⇌ UDP + H+ + D-fructose-1,6-bisphosphate | cytosol | 2.7.1.11 | 1580__SBML_DOTZSBML_DOT__peg_._1086 or 1580__SBML_DOTZSBML_DOT__peg_._2092 or 1580__SBML_DOTZSBML_DOT__peg_._2536 | -
ADP:D-fructose-6-phosphate 1-phosphotransferase | ADP + D-fructose-6-phosphate ⇌ AMP + 2 H+ + D-fructose-1,6-bisphosphate | cytosol | 2.7.1.146 | 1580__SBML_DOTZSBML_DOT__peg_._2799 or 1580__SBML_DOTZSBML_DOT__peg_._515 or 1580__SBML_DOTZSBML_DOT__peg_._530 or 1580__SBML_DOTZSBML_DOT__peg_._598 | -
CTP:D-fructose-6-phosphate 1-phosphotransferase | CTP + D-fructose-6-phosphate ⇌ H+ + CDP + D-fructose-1,6-bisphosphate | cytosol | 2.7.1.11 | 1580__SBML_DOTZSBML_DOT__peg_._1086 or 1580__SBML_DOTZSBML_DOT__peg_._2092 or 1580__SBML_DOTZSBML_DOT__peg_._2536 | -
D-mannose-6-phosphate aldose-ketose-isomerase | D-mannose-6-phosphate ⇌ D-fructose-6-phosphate | cytosol | 5.3.1.8 | 1580__SBML_DOTZSBML_DOT__peg_._1744 | -
D-glucose-6-phosphate aldose-ketose-isomerase | D-glucose-6-phosphate ⇌ D-fructose-6-phosphate | cytosol | 5.3.1.9 | 1580__SBML_DOTZSBML_DOT__peg_._1818 | -
beta-D-fructose-2,6-bisphosphate 2-phosphohydrolase | H2O + D-Fructose 2,6-bisphosphate ⇌ Phosphate + 2 H+ + D-fructose-6-phosphate | cytosol | 3.1.3.46 | 1580__SBML_DOTZSBML_DOT__peg_._1522 | -
Maltodextrin glucosidase (maltoheptaose) | H2O + Maltoheptaose ⇌ D-Glucose + Maltohexaose | cytosol | - | 1580__SBML_DOTZSBML_DOT__peg_._1933 | -
beta-glucosidase (methyl-alpha-D-glucoside) | H2O + alpha-Methyl-D-glucoside ⇌ D-Glucose + Methanol | cytosol | 3.2.1.21 | 1580__SBML_DOTZSBML_DOT__peg_._1466 or 1580__SBML_DOTZSBML_DOT__peg_._1620 | -